A KEGG organism pathway
Organism: Mycobacterium sp. MOTT36Y (Prokaryotes > Bacteria > Actinomycetota > Mycobacterium)
Projected from a reference pathway through KEGG orthologs, so not all of it need apply to this organism.

Reactions:
1,3,4,6-Tetrachloro-1,4-cyclohexadiene => 2,4,5-Trichloro-2,5-cyclohexadiene-1-ol. 1,3,4,6-Tetrachloro-1,4-cyclohexadiene + H2O <=> 2,4,5-Trichloro-2,5-cyclohexadiene-1-ol + Hydrochloric acid (R05369, EC 3.8.1.5). Catalysed by haloalkane dehalogenase: W7S_01535, W7S_09820.
2,4,5-Trichloro-2,5-cyclohexadiene-1-ol => 2,5-Dichloro-2,5-cyclohexadiene-1,4-diol. 2,4,5-Trichloro-2,5-cyclohexadiene-1-ol + H2O <=> 2,5-Dichloro-2,5-cyclohexadiene-1,4-diol + Hydrochloric acid (R05370, EC 3.8.1.5). Catalysed by haloalkane dehalogenase: W7S_01535, W7S_09820.
2,5-Dichloro-carboxymethylenebut-2-en-4-olide => 2,5-Dichloro-4-oxohex-2-enedioate. 2,5-Dichloro-carboxymethylenebut-2-en-4-olide + H2O <=> 2,5-Dichloro-4-oxohex-2-enedioate (R06835, EC 3.1.1.45). Catalysed by carboxymethylenebutenolidase: W7S_11760, W7S_17400.
Chloroacetic acid => Glycolate. Chloroacetic acid + H2O <=> Glycolate + Hydrochloric acid (R05287, EC 3.8.1.2). Catalysed by 2-haloacid dehalogenase: W7S_00705, W7S_03120.
cis-2-Chloro-4-carboxymethylenebut-2-en-1,4-olide => 2-Chloromaleylacetate. cis-2-Chloro-4-carboxymethylenebut-2-en-1,4-olide + H2O <=> 2-Chloromaleylacetate (R05511, EC 3.1.1.45). Catalysed by carboxymethylenebutenolidase: W7S_11760, W7S_17400.
trans-4-Carboxymethylenebut-2-en-4-olide => 2-Maleylacetate. trans-4-Carboxymethylenebut-2-en-4-olide + H2O <=> 2-Maleylacetate (R06838, EC 3.1.1.45). Catalysed by carboxymethylenebutenolidase: W7S_11760, W7S_17400.
cis-4-Carboxymethylenebut-2-en-4-olide => 2-Maleylacetate. cis-4-Carboxymethylenebut-2-en-4-olide + H2O <=> 2-Maleylacetate (R03893, EC 3.1.1.45). Catalysed by carboxymethylenebutenolidase: W7S_11760, W7S_17400.
Protoanemonin => cis-Acetylacrylate. Protoanemonin + H2O <=> cis-Acetylacrylate (R05510, EC 3.1.1.45). Catalysed by carboxymethylenebutenolidase: W7S_11760, W7S_17400.
4-Chlorocatechol => 5-Chloro-2-hydroxymuconic semialdehyde. 4-Chlorocatechol + Oxygen <=> 5-Chloro-2-hydroxymuconic semialdehyde (R05406, EC 1.13.11.2). Catalysed by catechol 2,3-dioxygenase: W7S_08125.
beta-1,2,3,4,5,6-Hexachlorocyclohexane => beta-2,3,4,5,6-Pentachlorocyclohexanol. beta-1,2,3,4,5,6-Hexachlorocyclohexane + H2O <=> beta-2,3,4,5,6-Pentachlorocyclohexanol + Hydrochloric acid (R07669, EC 3.8.1.5). Catalysed by haloalkane dehalogenase: W7S_01535, W7S_09820.
beta-2,3,4,5,6-Pentachlorocyclohexanol => beta-2,3,5,6-Tetrachloro-1,4-cyclohexanediol. beta-2,3,4,5,6-Pentachlorocyclohexanol + H2O <=> beta-2,3,5,6-Tetrachloro-1,4-cyclohexanediol + Hydrochloric acid (R07670, EC 3.8.1.5). Catalysed by haloalkane dehalogenase: W7S_01535, W7S_09820.
2,3,5-Trichlorodienelactone => 2,3,5-Trichloromaleylacetate. 2,3,5-Trichlorodienelactone + H2O <=> 2,3,5-Trichloromaleylacetate (R09136, EC 3.1.1.45). Catalysed by carboxymethylenebutenolidase: W7S_11760, W7S_17400.

The pathway described above: Chlorocyclohexane and chlorobenzene degradation - Mycobacterium sp. MOTT36Y
KEGG pathway mmm00361
Class: Metabolism > Xenobiotics biodegradation and metabolism
